Path2Models BMID000000141764: Chloroalkane and chloroalkene degradation
Organism: Pelobacter carbinolicus (strain DSM 2380 / Gra Bd 1)
7 reactions and 13 genes.
The model assigns no subsystems; reactions are grouped by the KEGG pathway of their KEGG reaction, so a group may be only a fragment of its pathway. Arrows are two-way because the pipeline did not curate directions.

- 2 H(+) + reduced ferredoxin + H2O + ATP + acetylene <=> oxidized ferredoxin + ADP + phosphate + ethene in the intracellular. reduced ferredoxin:acetylene oxidoreductase (ATP-hydrolysing) (EC 1.18.6.1), encoded by Pcar_2098 or Pcar_2099 or Pcar_2100.
- H(+) + NADH(2-) + acetyl-CoA(4-) <=> CoA + oxirane + NAD(+) in the intracellular. R05351 (EC 1.1.1.-), encoded by Pcar_1085 or Pcar_1095.
- H(+) + NADH(2-) + trans-3-Chloroallyl aldehyde <=> 3-chloroprop-2-en-1-ol + NAD(+) in the intracellular. trans-3-Chloro-2-propene-1-ol:NAD+ oxidoreductase (EC 1.1.1.1), encoded by Pcar_0251 or Pcar_0255 or Pcar_1246 or Pcar_1594 or Pcar_2506 or Pcar_2758 or Pcar_2847.
- H(+) + NADH(2-) + cis-3-Chloroallyl aldehyde <=> cis-3-chloroprop-2-en-1-ol + NAD(+) in the intracellular. cis-3-chloro-2-propene-1-ol:NAD+ oxidoreductase (EC 1.1.1.1), encoded by Pcar_0251 or Pcar_0255 or Pcar_1246 or Pcar_1594 or Pcar_2506 or Pcar_2758 or Pcar_2847.
- 2 H(+) + NADH(2-) + chloroacetate <=> chloroacetaldehyde + H2O + NAD(+) in the intracellular. Chloroacetaldehyde:NAD+ oxidoreductase (EC 1.2.1.-, 1.2.1.3), encoded by Pcar_1496.
- H2O + trans-3-Chloroallyl aldehyde <=> 2 H(+) + 3-chloroacrylate in the intracellular. R05237 (EC 1.2.1.3), encoded by Pcar_1496.
- H2O + cis-3-Chloroallyl aldehyde <=> 2 H(+) + cis-3-Chloroacrylic acid in the intracellular. R05238 (EC 1.2.1.3), encoded by Pcar_1496.

Genes: Pcar_2098, Pcar_2099, Pcar_2100, Pcar_1085, Pcar_1095, Pcar_0251, Pcar_0255, Pcar_1246, Pcar_1594, Pcar_2506, Pcar_2758, Pcar_2847, Pcar_1496